KBase model GCF_000092865.1: Valine, leucine and isoleucine degradation
Organism: Cellulomonas flavigena DSM 20109
11 reactions and 9 genes.
The model file names no subsystems; reactions are grouped by the subsystem or pathway that their identifiers have in BiGG, VMH, KEGG or MetaCyc, so a group may be only a fragment of its pathway.

1. (2S,3S)-3-hydroxy-2-methylbutanoyl-CoA:NAD+ oxidoreductase (rxn02933_c0), EC 1.1.1.178, 1.1.1.35
   NAD + 2-methyl-3-hydroxy-butyryl-CoA ⇌ NADH + H+ + 2-Methylacetoacetyl-CoA  (cytosol)
   Genes: CFLA_RS08710
   KEGG R04203

2. acetyl-CoA:propanoyl-CoA 2-C-acetyltransferase (rxn00676_c0), EC 2.3.1.16, 2.3.1.9
   Acetyl-CoA + Propionyl-CoA ⇌ CoA + 2-Methylacetoacetyl-CoA  (cytosol)
   Genes: CFLA_RS01475 and CFLA_RS08715 and CFLA_RS14850
   KEGG R00927

3. 2-methylpropanoyl-CoA:enzyme N6-(dihydrolipoyl)lysine S-(2-methylpropanoyl)transferase (rxn01925_c0), EC 2.3.1.168
   Dihydrolipoamide + Isobutyryl-CoA ⇌ CoA + S-(2-Methylpropionyl)-dihydrolipoamide  (cytosol)
   Genes: CFLA_RS10640 and CFLA_RS17030
   KEGG R02662

4. L-Isoleucine:2-oxoglutarate aminotransferase (rxn01575_c0), EC 2.6.1.42
   2-Oxoglutarate + L-Isoleucine ⇌ L-Glutamate + 3MOP  (cytosol)
   Genes: CFLA_RS05900 and CFLA_RS18140
   KEGG R02199

5. L-Valine:2-oxoglutarate aminotransferase (rxn00903_c0), EC 2.6.1.42, 2.6.1.6
   2-Oxoglutarate + L-Valine ⇌ L-Glutamate + 3-Methyl-2-oxobutanoate  (cytosol)
   Genes: CFLA_RS05900 and CFLA_RS18140
   KEGG R01214

6. L-Leucine:2-oxoglutarate aminotransferase (rxn00806_c0), EC 2.6.1.42, 2.6.1.6, 2.6.1.67
   2-Oxoglutarate + L-Leucine ⇌ L-Glutamate + 4MOP  (cytosol)
   Genes: CFLA_RS05900 and CFLA_RS18140
   KEGG R01090

7. (S)-3-Hydroxyisobutyryl-CoA hydro-lyase (rxn02949_c0), EC 4.2.1.17
   H2O + Methacrylyl-CoA ⇌ (S)-3-Hydroxyisobutyryl-CoA  (cytosol)
   Genes: CFLA_RS08710
   KEGG R04224

8. (2S,3S)-3-Hydroxy-2-methylbutanoyl-CoA hydro-liase (rxn02934_c0), EC 4.2.1.17
   2-methyl-3-hydroxy-butyryl-CoA ⇌ H2O + Tiglyl-CoA  (cytosol)
   Genes: CFLA_RS08710
   KEGG R04204

9. L-Alanine:3-oxopropanoate aminotransferase (rxn02925_c0), EC 2.6.1.18
   L-Alanine + 3-Oxo-2-methylpropanoate ⇌ Pyruvate + L-3-Amino-isobutyrate  (cytosol)
   Genes: CFLA_RS07540
   KEGG R04187

10. 3-methylbutanoyl-CoA:enzyme N6-(dihydrolipoyl)lysine S-(3-methylbutanoyl)transferase (rxn06586_c0), EC 2.3.1.168
   Dihydrolipoamide + Isovaleryl-CoA ⇌ CoA + S-(3-Methylbutanoyl)-dihydrolipoamide-E  (cytosol)
   Genes: CFLA_RS10640 and CFLA_RS17030
   KEGG R04097

11. (S)-2-methylbutanoyl-CoA:enzyme N6-(dihydrolipoyl)lysine S-(2-methylbutanoyl)transferase (rxn06335_c0), EC 2.3.1.168
   Dihydrolipoamide + 2-Methylbutyryl-CoA ⇌ CoA + S-(2-Methylbutanoyl)-dihydrolipoamide-E  (cytosol)
   Genes: CFLA_RS10640 and CFLA_RS17030
   KEGG R03174

Genes: CFLA_RS08710, CFLA_RS10640, CFLA_RS17030, CFLA_RS05900, CFLA_RS18140, CFLA_RS07540, CFLA_RS01475, CFLA_RS08715, CFLA_RS14850